Andres (Talon-Jost/SynCom): 2-arachidonoylglycerol biosynthesis
Organism: an organism or community that the file does not name
25 reactions and 3 genes.

- H2O + Sphinganine 1-phosphate => Phosphate + Sphinganine in the cytosol. 3-sn-phosphatidate phosphohydrolase (EC 3.1.3.4), no gene assigned. KEGG R06520; MetaNetX MNXR104280.
- H2O + Sphingosine 1-phosphate => Phosphate + H+ + Sphingoid in the cytosol. 3-sn-phosphatidate phosphohydrolase (EC 3.1.3.4), no gene assigned. KEGG R06521; MetaNetX MNXR110318.
- H2O + Ceramide phosphate => Phosphate + H+ + Ceramide in the cytosol. 3-sn-phosphatidate phosphohydrolase (EC 3.1.3.4), no gene assigned. KEGG R06522; MetaNetX MNXR110319.
- H2O + Lecithin => H+ + Phosphocholine + 1,2-Diacyl-sn-glycerol in the cytosol. Phosphatidylcholine cholinephosphohydrolase (EC 3.1.4.3), encoded by gnl_DSMZ_unitig_0_quiver_consensus_3374680_3373451 or gnl_DSMZ_unitig_0_quiver_consensus_3687417_3686107. KEGG R01312; MetaNetX MNXR106917.
- H2O + Phosphatidylglycerol => H+ + Glycerol-3-phosphate + 1,2-Diacyl-sn-glycerol in the cytosol. Phosphatidylglycerol cholinephosphohydrolase (EC 3.1.4.3), encoded by gnl_DSMZ_unitig_0_quiver_consensus_3374680_3373451 or gnl_DSMZ_unitig_0_quiver_consensus_3687417_3686107. KEGG R02027; MetaNetX MNXR107280.
- H2O + Phosphatidylethanolamine => Phosphoethanolamine + 1,2-Diacyl-sn-glycerol in the cytosol. Phosphatidylethanolamine ethanolaminephosphohydrolase (EC 3.1.4.3), encoded by gnl_DSMZ_unitig_0_quiver_consensus_3374680_3373451 or gnl_DSMZ_unitig_0_quiver_consensus_3687417_3686107. KEGG R02052; MetaNetX MNXR107289.
- H2O + 1,2-diacyl-sn-glycerol 3-phosphate => Phosphate + H+ + 1,2-Diacyl-sn-glycerol in the cytosol. 1,2-Diacyl-sn-glycerol 3-phosphate phosphohydrolase (EC 3.1.3.4), no gene assigned. KEGG R02239; MetaNetX MNXR107398.
- H2O + 1-Phosphatidyl-myo-inositol => H+ + Inositol 1-phosphate + 1,2-Diacyl-sn-glycerol in the cytosol. 1-Phosphatidyl-D-myo-inositol inositolphosphohydrolase (EC 3.1.4.3), encoded by gnl_DSMZ_unitig_0_quiver_consensus_3374680_3373451 or gnl_DSMZ_unitig_0_quiver_consensus_3687417_3686107. KEGG R03332; MetaNetX MNXR108100.
- H2O + Phosphatidylinositol-4,5-bisphosphate => 1,2-Diacyl-sn-glycerol + Ins(1,4,5)P3 in the cytosol. 1-Phosphatidyl-1D-myo-inositol-4,5-bisphosphate inositoltrisphosphohydrolase (EC 3.1.4.11), encoded by gnl_DSMZ_unitig_0_quiver_consensus_6835137_6834307. KEGG R03435; MetaNetX MNXR108168.
- H2O + 2-Acyl-1-alkyl-sn-glycero-3-phosphate => Phosphate + H+ + 1-Alkyl-2-acylglycerol in the cytosol. 1-Alkyl-2-acyl-sn-glycero-3-phosphate phosphohydrolase (EC 3.1.3.4), no gene assigned. KEGG R04162; MetaNetX MNXR108700.
- H2O + Plasmenylethanolamine => Phosphoethanolamine + 1-Alkenyl-2-acylglycerol in the cytosol. Plasmenylethanolamine ethanolamine phosphohydrolase (EC 3.1.4.3), encoded by gnl_DSMZ_unitig_0_quiver_consensus_3374680_3373451 or gnl_DSMZ_unitig_0_quiver_consensus_3687417_3686107. KEGG R07381; MetaNetX MNXR111038.
- H2O + 1,2-didodecanoyl-sn-glycerol 3-phosphate => Phosphate + H+ + 1,2-Diacyl-sn-glycerol didodecanoyl in the cytosol. Phosphatidate phosphatase (n-C12:0) (EC 3.1.3.4), no gene assigned.
- H2O + 1,2-ditetradecanoyl-sn-glycerol 3-phosphate => Phosphate + H+ + 1,2-Diacyl-sn-glycerol ditetradecanoyl in the cytosol. Phosphatidate phosphatase (n-C14:0) (EC 3.1.3.4), no gene assigned.
- H2O + 1,2-ditetradec-7-enoyl-sn-glycerol 3-phosphate => Phosphate + H+ + 1,2-Diacyl-sn-glycerol ditetradec-7-enoyl in the cytosol. Phosphatidate phosphatase (n-C14:1) (EC 3.1.3.4), no gene assigned.
- H2O + 1,2-dihexadecanoyl-sn-glycerol 3-phosphate => Phosphate + H+ + 1,2-Diacyl-sn-glycerol dihexadecanoyl in the cytosol. Phosphatidate phosphatase (n-C16:0) (EC 3.1.3.4), no gene assigned.
- H2O + 1,2-dihexadec-9-enoyl-sn-glycerol 3-phosphate => Phosphate + H+ + 1,2-Diacyl-sn-glycerol dihexadec-9-enoyl in the cytosol. Phosphatidate phosphatase (n-C16:1) (EC 3.1.3.4), no gene assigned.
- H2O + 1,2-dioctadecanoyl-sn-glycerol 3-phosphate => Phosphate + H+ + 1,2-Diacyl-sn-glycerol dioctadecanoyl in the cytosol. Phosphatidate phosphatase (n-C18:0) (EC 3.1.3.4), no gene assigned.
- H2O + 1,2-dioctadec-11-enoyl-sn-glycerol 3-phosphate => Phosphate + H+ + 1,2-Diacyl-sn-glycerol dioctadec-11-enoyl in the cytosol. Phosphatidate phosphatase (n-C18:1) (EC 3.1.3.4), no gene assigned.
- H2O + 1,2-diisoheptadecanoyl-sn-glycerol 3-phosphate => Phosphate + H+ + 1,2-Diisoheptadecanoyl-sn-glycerol in the cytosol. isoheptadecanoyl-phosphatidic acid phosphatase (EC 3.1.3.4), no gene assigned.
- H2O + 1,2-dianteisoheptadecanoyl-sn-glycerol 3-phosphate => Phosphate + H+ + 1,2-Dianteisoheptadecanoyl-sn-glycerol in the cytosol. anteisoheptadecanoyl-phosphatidic acid phosphatase (EC 3.1.3.4), no gene assigned.
- H2O + 1,2-diisotetradecanoyl-sn-glycerol 3-phosphate => Phosphate + H+ + 1,2-Diisotetradecanoyl-sn-glycerol in the cytosol. isotetradecanoyl-phosphatidic acid phosphatase (EC 3.1.3.4), no gene assigned.
- H2O + 1,2-diisopentadecanoyl-sn-glycerol 3-phosphate => Phosphate + H+ + 1,2-Diisopentadecanoyl-sn-glycerol in the cytosol. isopentadecanoyl-phosphatidic acid phosphatase (EC 3.1.3.4), no gene assigned.
- H2O + 1,2-dianteisopentadecanoyl-sn-glycerol 3-phosphate => Phosphate + H+ + 1,2-Dianteisopentadecanoyl-sn-glycerol in the cytosol. anteisopentadecanoyl-phosphatidic acid phosphatase (EC 3.1.3.4), no gene assigned.
- H2O + 1,2-diisohexadecanoyl-sn-glycerol 3-phosphate => Phosphate + H+ + 1,2-Diisohexadecanoyl-sn-glycerol in the cytosol. isohexadecanoyl-phosphatidic acid phosphatase (EC 3.1.3.4), no gene assigned.
- H2O + (2R)-2,3-bis(hexadecanoyloxy)propyl phosphate => Phosphate + (2S)-3-hydroxypropane-1,2-diyl dihexadecanoate in the cytosol. phosphatidate phosphatase (EC 3.1.3.4), no gene assigned.